One subsystem of SRR9205931.asm1 (Gibbons-Lab/2021_microbiome_course_data), a genome-scale metabolic model of an organism or community that the file does not name: 4 reactions and 9 genes.
The model file names no subsystems; reactions are grouped by the subsystem or pathway that their identifiers have in BiGG, VMH, KEGG or MetaCyc, so a group may be only a fragment of its pathway.

1. FRD5, EC 1.3.99.1
   Fumarate + Menaquinol 6 -> Menaquinone 6 + Succinate  (cytosol)
   MetaNetX MNXR99640

2. 2-oxoglutarate synthase (rev), EC 1.2.7.3
   2-Oxoglutarate + Coenzyme A + Oxidized ferredoxin -> H+ + CO2 + Reduced ferredoxin + Succinyl-CoA  (cytosol)
   Genes: k141_14_221 and k141_14_222
   MetaNetX MNXR102196

3. Pyruvate carboxylase, EC 6.4.1.1
   ATP + Bicarbonate + Pyruvate -> ADP + H+ + Oxaloacetate + Phosphate  (cytosol)
   Genes: k141_25_217 or k141_43_47 or k141_68_163 or k141_68_164 or (k141_43_47 and k141_68_164)
   Rhea 20844, 20845; KEGG R00344; MetaNetX MNXR102391

4. Pyruvate dehydrogenase (dihydrolipoamide dehydrogenase) reversible, EC 1.8.1.4
   Dihydrolipoamide + Nicotinamide adenine dinucleotide -> H+ + Lipoamide + Nicotinamide adenine dinucleotide - reduced  (cytosol)
   Genes: k141_10_36 or k141_20_35 or k141_51_22
   Rhea 33059, 33060; KEGG R01698; MetaNetX MNXR100066

Genes: k141_14_221, k141_14_222, k141_25_217, k141_43_47, k141_68_163, k141_68_164, k141_10_36, k141_20_35, k141_51_22

Subsystem: TCA cycle